Lactobacillus casei strain Lbs2 (Tjmoutinho/Lactobacillus): Streptomycin biosynthesis
Organism: Lacticaseibacillus casei
6 reactions and 12 genes.
The model file names no subsystems; reactions are grouped by the subsystem or pathway that their identifiers have in BiGG, VMH, KEGG or MetaCyc, so a group may be only a fragment of its pathway.

1. dTTP:alpha-D-glucose-1-phosphate thymidylyltransferase (rxn01675_c), EC 2.7.7.24
   Glucose-1-phosphate + TTP <=> PPi + dTDPglucose  (cytosol)
   Genes: 1582__SBML_DOT!SBML_DOT__peg_._3727

2. dTDPglucose 4,6-hydro-lyase (rxn01997_c), EC 4.2.1.46
   dTDPglucose => H2O + dTDP-4-oxo-6-deoxy-D-glucose  (cytosol)
   Genes: 1582__SBML_DOT!SBML_DOT__peg_._1184 or 1582__SBML_DOT!SBML_DOT__peg_._3729 or 1582__SBML_DOT!SBML_DOT__peg_._504

3. dTDP-4-dehydro-6-deoxy-D-glucose 3,5-epimerase (rxn02000_c), EC 5.1.3.13
   dTDP-4-oxo-6-deoxy-D-glucose <=> dTDP-4-oxo-L-rhamnose  (cytosol)
   Genes: 1582__SBML_DOT!SBML_DOT__peg_._3728 or 1582__SBML_DOT!SBML_DOT__peg_._503

4. dTDP-6-deoxy-L-mannose:NADP+ 4-oxidoreductase (rxn02003_c), EC 1.1.1.133
   NADP + dTDP-rhamnose <=> NADPH + H+ + dTDP-4-oxo-L-rhamnose  (cytosol)
   Genes: (1582__SBML_DOT!SBML_DOT__peg_._3730 or 1582__SBML_DOT!SBML_DOT__peg_._505) or (1582__SBML_DOT!SBML_DOT__peg_._3730 or 1582__SBML_DOT!SBML_DOT__peg_._505)

5. 1D-myo-Inositol 3-phosphate phosphohydrolase (rxn00883_c), EC 3.1.3.25
   H2O + Inositol 3-phosphate => Phosphate + L-Inositol  (cytosol)
   Genes: 1582__SBML_DOT!SBML_DOT__peg_._1791 or 1582__SBML_DOT!SBML_DOT__peg_._783

6. ATP:D-glucose 6-phosphotransferase (rxn00216_c), EC 2.7.1.1, 2.7.1.2
   ATP + D-Glucose <=> ADP + H+ + D-glucose-6-phosphate  (cytosol)
   Genes: 1582__SBML_DOT!SBML_DOT__peg_._1196 or 1582__SBML_DOT!SBML_DOT__peg_._2888